iAB965_mfa_version (AJBones/PhD-Models): Alanine, aspartate and glutamate metabolism /// Purine metabolism
Organism: an organism or community that the file does not name
3 reactions and 4 genes.

- L-Aspartate + GTP + IMP => N6-(1,2-Dicarboxyethyl)-AMP + GDP + 2 H+ + Phosphate in the cytoplasm. IMP:L-aspartate ligase (GDP-forming) (EC 6.3.4.4), encoded by gp_Cbei___TWO____ZERO____EIGHT____TWO__ or gp_Cbei___FIVE____ZERO____SEVEN____FOUR__.
- N6-(1,2-Dicarboxyethyl)-AMP => AMP + Fumarate in the cytoplasm. N6-(1,2-Dicarboxyethyl)AMP AMP-lyase, encoded by gp_Cbei___ONE____TWO____TWO____ONE__.
- L-Glutamine + H2O + 5-Phospho-alpha-D-ribose 1-diphosphate => L-Glutamate + Diphosphate + 5-Phospho-beta-D-ribosylamine in the cytoplasm. 5-Phosphoribosylamine:pyrophosphate phosphoribosyltransferase (EC 2.4.2.14), encoded by gp_Cbei___ONE____ZERO____FIVE____SIX__.